Lactobacillus brevis BSO 464 (Tjmoutinho/Lactobacillus): beta-Alanine metabolism
Organism: Levilactobacillus brevis BSO 464
3 reactions and 4 genes.
The model file names no subsystems; reactions are grouped by the subsystem or pathway that their identifiers have in BiGG, VMH, KEGG or MetaCyc, so a group may be only a fragment of its pathway.

1. N-Acetyl-beta-alanine amidohydrolase (rxn00658_c), EC 3.5.1.21
   H2O + N-Acetyl-beta-alanine <-> Acetate + beta-Alanine  (cytosol)
   Genes: 1334191_._3_._peg_._79

2. 3-aminopropanal:NAD+ oxidoreductase (rxn00653_c), EC 1.2.1.-, 1.2.1.19, 1.2.1.3
   NADH + 2 H+ + beta-Alanine <-> H2O + NAD + 3-Aminopropanal  (cytosol)
   Genes: 1334191_._3_._peg_._1872

3. L-aspartate 1-carboxy-lyase (beta-alanine-forming) (rxn00346_c), EC 4.1.1.11, 4.1.1.15
   L-Aspartate + H+ -> CO2 + beta-Alanine  (cytosol)
   Genes: 1334191_._3_._peg_._1357 or 1334191_._3_._peg_._71